A KEGG organism pathway
Organism: Corynebacterium glutamicum R (Prokaryotes > Bacteria > Actinomycetota > Corynebacterium)
Projected from a reference pathway through KEGG orthologs, so not all of it need apply to this organism.

[Interactions and regulation (reference wiring, genes placed by orthology)]
- cgR_1150 [iscS]/cgR_1309 [iscS] activates cgR_0821 [TST]/cgR_1485 [TST]/cgR_2672 [TST].
- cgR_0294 [moaD] binds cgR_0287 [moeZR]/cgR_1930 [moeZR].
- cgR_0294 [moaD] activates cgR_0288 [MOCS2B].
- cgR_1150 [iscS]/cgR_1309 [iscS] activates cgR_0287 [moeZR]/cgR_1930 [moeZR].

[Genes]
- cgR_1150: hypothetical protein [K04487; EC 2.8.1.7]
- cgR_1309: hypothetical protein [K04487; EC 2.8.1.7]
- cgR_0821: hypothetical protein [K01011; EC 2.8.1.1, 2.8.1.2]
- cgR_1485: hypothetical protein [K01011; EC 2.8.1.1, 2.8.1.2]
- cgR_2672: hypothetical protein [K01011; EC 2.8.1.1, 2.8.1.2]
- cgR_1317: hypothetical protein [K00566; EC 2.8.1.13]
- cgR_0288: hypothetical protein [K03635; EC 2.8.1.12]
- cgR_1276: hypothetical protein [K03639; EC 4.1.99.22]
- cgR_0294: hypothetical protein [K03636]
- cgR_0287: hypothetical protein [K21147; EC 2.7.7.80, 2.7.7.-, 2.8.1.11, 2.8.1.-]
- cgR_1930: hypothetical protein [K21147; EC 2.7.7.80, 2.7.7.-, 2.8.1.11, 2.8.1.-]
- cgR_0290: hypothetical protein [K03637; EC 4.6.1.17]
- cgR_1928: hypothetical protein [K03154]

This pathway is Sulfur relay system - Corynebacterium glutamicum R.
KEGG pathway cgt04122
Class: Genetic Information Processing > Folding, sorting and degradation
